thiamine salvage IV (yeast) in an organism or community that the file does not name
Subsystem of output_pathwaytools_UTI89 (PaulineGHG/aucomana), a genome-scale metabolic model of an organism or community that the file does not name. It holds 3 reactions and 4 genes.

- 4-amino-2-methyl-5-(phosphooxymethyl)pyrimidine + ATP => 4-amino-2-methyl-5-(diphosphooxymethyl)pyrimidine + ADP in the cytosol. phosphomethylpyrimidine kinase, encoded by UTI89_C2377.
- 4-methyl-5-(2-phosphooxyethyl)thiazole + 4-amino-2-methyl-5-(diphosphooxymethyl)pyrimidine + H+ => thiamine phosphate + diphosphate in the cytosol. thiamine-phosphate pyrophosphorylase, encoded by UTI89_C3826.
- ATP + 5-(2-hydroxyethyl)-4-methylthiazole => H+ + ADP + 4-methyl-5-(2-phosphooxyethyl)thiazole in the cytosol. 4-methyl-5(B-hydroxyethyl)-thiazole monophosphate biosynthesis enzyme, encoded by (UTI89_C2378) or (UTI89_C0447).

Genes: UTI89_C2377, UTI89_C3826, UTI89_C2378, UTI89_C0447